One subsystem of AGORA2 Salmonella enterica subsp enterica serovar Agona str 49 E 09, a genome-scale metabolic model of Salmonella enterica subsp enterica serovar Agona str 49 E 09, version 2.01: 44 reactions and 67 genes.

reaction | equation | compartment | EC | gene rule | PMID
1-Pyrroline-4-hydroxy-2-carboxylate aminohydrolase (decyclizing) | 1-Pyrroline-4-hydroxy-2-carboxylate + Water + proton <=> 2,5-Dioxopentanoate + Ammonium | cytosol | 3.5.4.22 | SA49_RS24835 | -
5-deoxyadenosine nuclosidase | 5-Deoxyadenosine + Water => 5-deoxyribose + Adenine | cytosol | - | - | -
acetylornithine transaminase | N(2)-acetyl-L-ornithine + 2-Oxoglutarate <=> 2-acetamido-5-oxopentanoate + L-glutamate | cytosol | 2.6.1.11 | 1265625.3.3850_7.peg | -
glutamate 5-kinase | ATP + L-glutamate => ADP + L-Glutamate 5-phosphate | cytosol | 2.7.2.11 | 1265625.3.2714.peg | -
Glutamate-5-semialdehyde dehydrogenase, reversible | L-Glutamate 5-phosphate + proton + Nicotinamide adenine dinucleotide phosphate - reduced <=> L-Glutamate 5-semialdehyde + Nicotinamide adenine dinucleotide phosphate + hydrogenphosphate | cytosol | 1.2.1.41 | SA49_RS19130 | -
ornithine transacetylase | N(2)-acetyl-L-ornithine + L-glutamate <=> N-acetyl-L-glutamate(2-) + Ornithine | cytosol | 2.3.1.35 | 1265625.3.3849.peg | -
acetylglutamate kinase | N-acetyl-L-glutamate(2-) + ATP => N-acetyl-L-gamma-glutamyl phosphate(3-) + ADP | cytosol | 2.7.2.8 | (WP_001068660.1 or SA49_RS24255) or (SA49_RS24255 or WP_001068660.1) | -
L-Arginine:glycine amidinotransferase | 4-Aminobutanoate + L-arginine <=> 4-Guanidinobutanoate + Ornithine | cytosol | - | WP_000130175.1 or SA49_RS20905 or SA49_RS26440 or SA49_RS24225 | -
4-Guanidinobutanoate amidinohydrolase | 4-Guanidinobutanoate + Water <=> 4-Aminobutanoate + Urea | cytosol | - | SA49_RS15600 or WP_001180680.1 | -
Adenosylmethionine Decarboxylase | S-Adenosyl-L-methionine + proton => S-Adenosylmethioninamine + Carbon dioxide | cytosol | 4.1.1.50 | SA49_RS25055 | -
allophanate hydrolase | Allophanate + Water + 3 proton => 2 Carbon dioxide + 2 Ammonium | cytosol | 3.5.1.54 | SA49_RS20120 and SA49_RS20115 | -
amidase | 4-Guanidinobutanamide + Water => 4-Guanidinobutanoate + Ammonium | cytosol | 3.5.1.4 | SA49_RS19060 | -
amidase | Water + 2-Phenylacetamide => Ammonium + phenylacetate | cytosol | 3.5.1.4 | SA49_RS19060 | -
amidase | Acetamide + Water => Acetate + Ammonium | cytosol | 3.5.1.4 | SA49_RS19060 | -
amidase | Acrylamide + Water => acrylate + Ammonium | cytosol | 3.5.1.4 | SA49_RS19060 | -
Arginine deiminase | L-arginine + Water => L-citrulline + Ammonium | cytosol | 3.5.3.6 | (SA49_RS22300 or WP_000410847.1) or (WP_000410847.1 or SA49_RS22300) | -
arginine decarboxylase | L-arginine + proton => agmatinium(2+) + Carbon dioxide | cytosol | 4.1.1.19 | SA49_RS19235 or SA49_RS12920 or (WP_000978690.1 or WP_001278580.1) | -
agmatinase | agmatinium(2+) + Water => Putrescine + Urea | cytosol | 3.5.3.11 | SA49_RS12875 or WP_000105550.1 | -
Spermidine:putrescine 4-aminobutyltransferase | Putrescine + Spermidine <=> trimethylenediaminium + Homospermidine | cytosol | - | SA49_RS24175 or WP_000197213.1 | -
Putrescine:putrescine 4-aminobutyltransferase (ammonia-forming) | 2 Putrescine <=> Homospermidine + Ammonium | cytosol | - | WP_000197213.1 or SA49_RS24175 | -
Putrescine Transaminase | 2-Oxoglutarate + Putrescine => 4-Aminobutanal + L-glutamate | cytosol | 2.6.1.29 | WP_000581214.1 or SA49_RS16135 | -
Arginine racemase | L-arginine <=> D-arginine | cytosol | - | SA49_RS09505 or SA49_RS25495 | -
Arginine succinyltransferase | L-arginine + Succinyl-CoA => Coenzyme A + proton + N2-Succinyl-L-arginine | cytosol | 2.3.1.109 | SA49_RS14690 or WP_001263885.1 | -
Succinylarginine dihydrolase | 2 Water + 2 proton + N2-Succinyl-L-arginine => Carbon dioxide + 2 Ammonium + N2-Succinyl-L-ornithine | cytosol | 2.6.1.69 | (SA49_RS14680 or WP_000123949.1) or (SA49_RS22300 or WP_000410847.1) | -
Succinylornithine transaminase | 2-Oxoglutarate + N2-Succinyl-L-ornithine => L-glutamate + N2-Succinyl-L-glutamate 5-semialdehyde | cytosol | 2.6.1.81 | SA49_RS14695 | -
Succinylglutamic semialdehyde dehydrogenase | Water + Nicotinamide adenine dinucleotide + N2-Succinyl-L-glutamate 5-semialdehyde => 2 proton + Nicotinamide adenine dinucleotide - reduced + N2-Succinyl-L-glutamate | cytosol | 1.2.1.71 | SA49_RS14685 | -
Succinylglutamate desuccinylase | Water + N2-Succinyl-L-glutamate => L-glutamate + Succinate | cytosol | 3.5.1.96 | (SA49_RS14675 or WP_000368450.1) or (SA49_RS14675 or WP_000368450.1) | -
Carbamate kinase | ATP + Carbon dioxide + Ammonium <=> ADP + Carbamoyl phosphate + 2 proton | cytosol | 2.7.2.2 | SA49_RS10590 or WP_000428749.1 or SA49_RS22295 or WP_000855343.1 | -
N-acetylornithine carbamoyltransferase | N(2)-acetyl-L-ornithine + Carbamoyl phosphate => N-Acetyl-L-citrulline + hydrogenphosphate | cytosol | 2.1.3.9 | SA49_RS20910 or WP_000098645.1 or SA49_RS12865 or WP_000593034.1 or WP_000087326.1 | -
Creatinine iminohydrolase | creatinine + Water + proton <=> N-Methylhydantoin + Ammonium | cytosol | - | SA49_RS17630 or WP_001176284.1 | -
L-Erythro-4-Hydroxyglutamate:2-Oxoglutarate Aminotransferase | 2-Oxoglutarate + erythro-4-hydroxy-L-glutamate(1-) => 4-hydroxy-2-oxoglutarate(2-) + L-glutamate | cytosol | 2.6.1.1 | SA49_RS22625 or WP_000462653.1 | -
2-dehydro-3-deoxy-phosphogluconate aldolase | 4-hydroxy-2-oxoglutarate(2-) <=> glyoxylate + Pyruvate | cytosol | 4.1.2.14 | (SA49_RS18415 and (SA49_RS22200 or SA49_RS19770 or SA49_RS18415)) or (SA49_RS18415 or SA49_RS19770 or SA49_RS22200) | -
gamma-glutamyl-gamma aminobutyric acid dehydrogenase | gamma-glutamyl-gamma-butyraldehyde + Water + Nicotinamide adenine dinucleotide phosphate <=> gamma-glutamyl-gamma aminobutyric acid + 2 proton + Nicotinamide adenine dinucleotide phosphate - reduced | cytosol | 1.2.1.- | SA49_RS11425 or WP_000799940.1 or WP_001289141.1 | -
Gamma-glutamyl-gamma aminobutyric acid dehydrogenase, NAD | gamma-glutamyl-gamma-butyraldehyde + Water + Nicotinamide adenine dinucleotide <=> gamma-glutamyl-gamma aminobutyric acid + 2 proton + Nicotinamide adenine dinucleotide - reduced | cytosol | 1.2.1.- | WP_000799940.1 or WP_001289141.1 or SA49_RS11425 | -
S-Adenosyl-L-methionine:[myelin-basic-protein]-arginine N-omega methyltransferase | S-Adenosyl-L-methionine + [Myeline basic protein] L-arginine <=> S-Adenosyl-L-homocysteine + proton + [Myeline basic protein] N(omega)-methyl-L-arginine | cytosol | - | WP_000095952.1 | -
methylthioadenosine nucleosidase | 5-Methylthioadenosine + Water => 5-Methylthio-D-ribose + Adenine | cytosol | 3.2.2.16 | SA49_RS25460 and SA49_RS25460 | -
L-ProlineNADP+ 5-oxidoreductase | Nicotinamide adenine dinucleotide phosphate + L-proline <=> 1-Pyrroline-5-carboxylate + 2 proton + Nicotinamide adenine dinucleotide phosphate - reduced | cytosol | 1.5.1.2 | SA49_RS24695 or WP_000412193.1 | -
L-ProlineNAD+ 5-Oxidoreductase | Nicotinamide adenine dinucleotide + L-proline => 1-Pyrroline-5-carboxylate + 2 proton + Nicotinamide adenine dinucleotide - reduced | cytosol | 1.5.1.2, 1.5.99.8 | WP_000412193.1 or SA49_RS24695 | -
Proline Dehydrogenase | Flavin adenine dinucleotide oxidized + L-proline => 1-Pyrroline-5-carboxylate + Flavin adenine dinucleotide reduced + proton | cytosol | 1.5.-.-, 1.5.99.8 | SA49_RS22960 | -
Proline dehydrogenase (trans-4-Hydroxy-L-proline) | trans-4-hydroxy-L-proline + Flavin adenine dinucleotide oxidized <=> L-1-Pyrroline-3-hydroxy-5-carboxylate + Flavin adenine dinucleotide reduced + proton | cytosol | 1.5.99.8 | SA49_RS22960 | -
Glutathionylspermidine amidase | Glutathionylspermidine + Water => Reduced glutathione + Spermidine | cytosol | 3.5.1.78 | SA49_RS13160 | -
Glutathionylspermidine synthetase | ATP + Reduced glutathione + Spermidine => ADP + Glutathionylspermidine + proton + hydrogenphosphate | cytosol | 6.3.1.8 | SA49_RS13160 or WP_000442833.1 | -
Spermidine acetyltransferase | Acetyl-CoA + Spermidine => N(1)-acetylspermidinium(2+) + Coenzyme A + proton | cytosol | 2.3.1.57 | WP_000199997.1 or SA49_RS16595 | -
Spermidine acetyltransferase (N8) | Acetyl-CoA + Spermidine => Coenzyme A + proton + N(8)-acetylspermidinium(2+) | cytosol | 2.3.1.57, 2.6.1.29 | SA49_RS16595 or WP_000199997.1 | -

Subsystem: Arginine and proline metabolism